KBase model GCF_000190735.1: Fructose and mannose metabolism
Organism: Pseudopedobacter saltans DSM 12145
8 reactions and 8 genes.
The model file names no subsystems; reactions are grouped by the subsystem or pathway that their identifiers have in BiGG, VMH, KEGG or MetaCyc, so a group may be only a fragment of its pathway.

reaction | equation | compartment | EC | gene rule | PMID
D-Fructose 1-phosphate D-glyceraldehyde-3-phosphate-lyase | D-fructose-1-phosphate ⇌ Glycerone-phosphate + D-Glyceraldehyde | cytosol | 4.1.2.13 | PEDSA_RS10240 | -
L-Rhamnulose-1-phosphate lactaldehyde-lyase | L-Rhamnulose 1-phosphate ⇌ Glycerone-phosphate + L-Lactaldehyde | cytosol | 4.1.2.19 | PEDSA_RS18915 | -
GDP-L-fucose:NADP+ 4-oxidoreductase (3,5-epimerizing) | NADP + GDP-L-fucose ⇌ NADPH + H+ + GDP-4-dehydro-D-rhamnose | cytosol | 1.1.1.271 | PEDSA_RS13980 | -
D-Glucitol:NAD+ 2-oxidoreductase | NAD + Sorbitol ⇌ NADH + H+ + D-Fructose | cytosol | 1.1.1.124, 1.1.1.138, 1.1.1.14 | PEDSA_RS02440 | -
L-Rhamnose ketol-isomerase | L-Rhamnose ⇌ L-Rhamnulose | cytosol | 5.3.1.14 | PEDSA_RS18920 | -
D-Mannose 6-phosphate 1,6-phosphomutase | D-mannose-6-phosphate ⇌ D-Mannose1-phosphate | cytosol | 5.4.2.8 | PEDSA_RS00275 | -
GDP:D-mannose-1-phosphate guanylyltransferase | GDP + D-Mannose1-phosphate ⇌ Phosphate + GDP-mannose | cytosol | 2.7.7.22 | PEDSA_RS05115 | -
GDP-mannose 4,6-hydro-lyase (GDP-4-dehydro-6-deoxy-D-mannose-forming) | GDP-mannose → H2O + GDP-4-dehydro-D-rhamnose | cytosol | 4.2.1.47 | PEDSA_RS16210 | -